Galactose metabolism in Neisseria meningitidis serogroup B (strain NZ-05/33)
Subsystem of Path2Models BMID000000142612, a genome-scale metabolic model of Neisseria meningitidis serogroup B (strain NZ-05/33). It holds 5 reactions and 4 genes.
The model assigns no subsystems; reactions are grouped by the KEGG pathway of their KEGG reaction, so a group may be only a fragment of its pathway. Arrows are two-way because the pipeline did not curate directions.

1. alpha-D-Glucose 1-phosphate 1,6-phosphomutase (MNXR34277_i), EC 5.4.2.10, 5.4.2.2, 5.4.2.5, 5.4.2.6, 5.4.2.8
   alpha-D-glucose 6-phosphate(2-) <=> alpha-D-glucose 1-phosphate(2-)  (intracellular)
   Genes: NMBNZ0533_0840
   KEGG R00959

2. UTP:alpha-D-glucose-1-phosphate uridylyltransferase (MNXR37123_i), EC 2.7.7.9
   H(+) + diphosphate(3-) + UDP-D-glucose(2-) <=> H(+) + UTP (3-) + alpha-D-glucose 1-phosphate(2-)  (intracellular)
   Genes: NMBNZ0533_0680
   KEGG R00289

3. ATP:alpha-D-glucose 6-phosphotransferase (MNXR14890_i), EC 2.7.1.1, 2.7.1.2
   H(+) + alpha-D-glucose 6-phosphate(2-) + ADP <=> ATP + alpha-D-glucose  (intracellular)
   Genes: NMBNZ0533_1377
   KEGG R01786

4. alpha-D-Glucose 6-phosphate phosphohydrolase (MNXR14892_i), EC 3.1.3.9
   H2O + alpha-D-glucose 6-phosphate(2-) <=> phosphate + alpha-D-glucose  (intracellular)
   Genes: NMBNZ0533_1377
   KEGG R01788

5. UDP-glucose 4-epimerase (MNXR55998_i), EC 5.1.3.2
   UDP-D-glucose(2-) <=> UDP-alpha-D-galactose  (intracellular)
   Genes: NMBNZ0533_0070
   KEGG R00291

Genes: NMBNZ0533_0840, NMBNZ0533_1377, NMBNZ0533_0680, NMBNZ0533_0070